Pathway: Amino sugar and nucleotide sugar metabolism - Escherichia coli O157:H7 EC4115 (EHEC)
KEGG pathway ecf00520
Organism: Escherichia coli O157:H7 EC4115 (EHEC) (Prokaryotes > Bacteria > Enterobacteria > Escherichia)
The steps and any description are KEGG's general ones. This genome's genes are matched to them by orthology.
Class: Metabolism > Glycan biosynthesis and metabolism

UDP-MurNAc biosynthesis, Fru-6P => UDP-MurNAc (module M00995, complete in this genome)
1) D-Fructose 6-phosphate => D-Glucosamine 6-phosphate. L-Glutamine + D-Fructose 6-phosphate <=> L-Glutamate + D-Glucosamine 6-phosphate (R00768, EC 2.6.1.16). Catalysed by glutamine---fructose-6-phosphate transaminase (isomerizing): glmS (ECH74115_5165).
2) D-Glucosamine 6-phosphate <=> alpha-D-Glucosamine 1-phosphate. alpha-D-Glucosamine 1-phosphate <=> D-Glucosamine 6-phosphate (R02060, EC 5.4.2.10). Catalysed by phosphoglucosamine mutase: glmM (ECH74115_4498).
3) alpha-D-Glucosamine 1-phosphate => N-Acetyl-alpha-D-glucosamine 1-phosphate. Acetyl-CoA + alpha-D-Glucosamine 1-phosphate <=> CoA + N-Acetyl-alpha-D-glucosamine 1-phosphate (R05332, EC 2.3.1.157). Catalysed by bifunctional UDP-N-acetylglucosamine pyrophosphorylase / glucosamine-1-phosphate N-acetyltransferase: glmU (ECH74115_5166).
4) N-Acetyl-alpha-D-glucosamine 1-phosphate => UDP-N-acetyl-alpha-D-glucosamine. UTP + N-Acetyl-alpha-D-glucosamine 1-phosphate <=> Diphosphate + UDP-N-acetyl-alpha-D-glucosamine (R00416, EC 2.7.7.23). Catalysed by bifunctional UDP-N-acetylglucosamine pyrophosphorylase / glucosamine-1-phosphate N-acetyltransferase: glmU.
5) UDP-N-acetyl-alpha-D-glucosamine => UDP-N-acetyl-3-(1-carboxyvinyl)-D-glucosamine. Phosphoenolpyruvate + UDP-N-acetyl-alpha-D-glucosamine <=> UDP-N-acetyl-3-(1-carboxyvinyl)-D-glucosamine + Orthophosphate (R00660, EC 2.5.1.7). Catalysed by UDP-N-acetylglucosamine 1-carboxyvinyltransferase: murA (ECH74115_4511).
6) UDP-N-acetyl-3-(1-carboxyvinyl)-D-glucosamine => UDP-N-acetylmuramate. UDP-N-acetylmuramate + NAD+ <=> UDP-N-acetyl-3-(1-carboxyvinyl)-D-glucosamine + NADH + H+ (R03191, EC 1.3.1.98). Catalysed by UDP-N-acetylmuramate dehydrogenase: murB (ECH74115_5437). Alternatively: UDP-N-acetylmuramate + NADP+ <=> UDP-N-acetyl-3-(1-carboxyvinyl)-D-glucosamine + NADPH + H+ (R03192, EC 1.3.1.98). Catalysed by UDP-N-acetylmuramate dehydrogenase: murB.

UDP-Glc biosynthesis, Glc => UDP-Glc (module M00549, complete in this genome)
1) alpha-D-Glucose => alpha-D-Glucose 6-phosphate. ATP + alpha-D-Glucose <=> ADP + alpha-D-Glucose 6-phosphate (R01786, EC 2.7.1.2). Catalysed by glucokinase: glk (ECH74115_3620).
2) alpha-D-Glucose 6-phosphate <=> D-Glucose 1-phosphate. D-Glucose 1-phosphate <=> alpha-D-Glucose 6-phosphate (R00959, EC 5.4.2.2). Catalysed by phosphoglucomutase: pgm (ECH74115_0783).
3) D-Glucose 1-phosphate <=> UDP-glucose. UTP + D-Glucose 1-phosphate <=> Diphosphate + UDP-glucose (R00289, EC 2.7.7.9). Catalysed by UTP--glucose-1-phosphate uridylyltransferase: galF (ECH74115_2975), galU (ECH74115_1721).

GDP-D-Rha4N biosynthesis, Fru-6P => GDP-D-Rha4N (module M01006, complete in this genome)
1) D-Fructose 6-phosphate <=> D-Mannose 6-phosphate. D-Mannose 6-phosphate <=> D-Fructose 6-phosphate (R00772, EC 5.3.1.8). Catalysed by mannose-6-phosphate isomerase: manA (ECH74115_2323).
2) D-Mannose 6-phosphate <=> D-Mannose 1-phosphate (R01818, EC 5.4.2.8). Catalysed by phosphomannomutase: ECH74115_2964, cpsG (ECH74115_2982).
3) D-Mannose 1-phosphate <=> GDP-mannose. GTP + D-Mannose 1-phosphate <=> Diphosphate + GDP-mannose (R00885, EC 2.7.7.13). Catalysed by mannose-1-phosphate guanylyltransferase: cpsB (ECH74115_2984), ECH74115_2965.
4) GDP-mannose => GDP-4-dehydro-6-deoxy-D-mannose. GDP-mannose <=> GDP-4-dehydro-6-deoxy-D-mannose + H2O (R00888, EC 4.2.1.47). Catalysed by GDPmannose 4,6-dehydratase: gmd (ECH74115_2968), gmd (ECH74115_2988).
5) GDP-4-dehydro-6-deoxy-D-mannose => GDP-4-amino-4,6-dideoxy-alpha-D-mannose. GDP-4-amino-4,6-dideoxy-alpha-D-mannose + 2-Oxoglutarate <=> GDP-4-dehydro-6-deoxy-D-mannose + L-Glutamate (R10460, EC 2.6.1.102). Catalysed by perosamine synthetase: ECH74115_2970.

UDP-Gal biosynthesis, Gal => UDP-Gal (module M00554, complete in this genome)
1) alpha-D-Galactose => alpha-D-Galactose 1-phosphate. ATP + alpha-D-Galactose <=> ADP + alpha-D-Galactose 1-phosphate (R01092, EC 2.7.1.6). Catalysed by galactokinase: galK (ECH74115_0860).
2) alpha-D-Galactose 1-phosphate <=> UDP-alpha-D-galactose. UDP-glucose + alpha-D-Galactose 1-phosphate <=> D-Glucose 1-phosphate + UDP-alpha-D-galactose (R00955, EC 2.7.7.12). Catalysed by UDPglucose--hexose-1-phosphate uridylyltransferase: galT (ECH74115_0861).

Further reactions
* 1,6-Anhydro-N-acetyl-beta-muramate => N-Acetylmuramic acid 6-phosphate. ATP + 1,6-Anhydro-N-acetyl-beta-muramate + H2O <=> ADP + N-Acetylmuramic acid 6-phosphate (R12755, EC 2.7.1.170). Catalysed by anhydro-N-acetylmuramic acid kinase: anmK (ECH74115_2352).
* UDP-glucose => UDP-glucuronate. UDP-glucose + H2O + 2 NAD+ <=> UDP-glucuronate + 2 NADH + 2 H+ (R00286, EC 1.1.1.22). Catalysed by UDPglucose 6-dehydrogenase: ugd (ECH74115_2961).
* N-Acetyl-D-glucosamine => N-Acetyl-D-glucosamine 6-phosphate. ATP + N-Acetyl-D-glucosamine <=> ADP + N-Acetyl-D-glucosamine 6-phosphate (R01201, EC 2.7.1.59). Catalysed by N-acetylglucosamine kinase: nagK (ECH74115_1499).
* UDP-glucose <=> UDP-alpha-D-galactose (R00291, EC 5.1.3.2). Catalysed by UDP-glucose 4-epimerase: galE (ECH74115_0862).
* D-Glucosamine 6-phosphate => D-Fructose 6-phosphate. D-Glucosamine 6-phosphate + H2O <=> D-Fructose 6-phosphate + Ammonia (R00765, EC 3.5.99.6). Catalysed by glucosamine-6-phosphate deaminase: nagB (ECH74115_0769).
* UDP-N-acetyl-alpha-D-glucosamine <=> UDP-N-acetyl-D-mannosamine (R00420, EC 5.1.3.14). Catalysed by UDP-N-acetylglucosamine 2-epimerase (non-hydrolysing): ECH74115_5219.
* N-Acetyl-D-mannosamine => N-Acetyl-D-mannosamine 6-phosphate. ATP + N-Acetyl-D-mannosamine <=> ADP + N-Acetyl-D-mannosamine 6-phosphate (R02705, EC 2.7.1.60). Catalysed by N-acylmannosamine kinase: ECH74115_4539.
* N-Acetyl-D-mannosamine 6-phosphate <=> N-Acetyl-D-glucosamine 6-phosphate. N-Acetyl-D-glucosamine 6-phosphate <=> N-Acetyl-D-mannosamine 6-phosphate (R02087, EC 5.1.3.9). Catalysed by N-acylglucosamine-6-phosphate 2-epimerase: ECH74115_4540.
* N-Acetyl-D-glucosamine 6-phosphate => D-Glucosamine 6-phosphate. N-Acetyl-D-glucosamine 6-phosphate + H2O <=> D-Glucosamine 6-phosphate + Acetate (R02059, EC 3.5.1.25). Catalysed by N-acetylglucosamine-6-phosphate deacetylase: nagA2 (ECH74115_0768).
* N-Acetyl-D-glucosamine => N-Acetyl-D-glucosamine 6-phosphate. Protein N(pi)-phospho-L-histidine + N-Acetyl-D-glucosamine <=> Protein histidine + N-Acetyl-D-glucosamine 6-phosphate (R05199, EC 2.7.1.193). Catalysed by sugar PTS system EIIA component: crr (ECH74115_3648); N-acetylglucosamine PTS system EIICBA or EIICB component: nagE (ECH74115_0772).
* Chitobiose => N-Acetyl-D-glucosamine. Chitobiose + H2O <=> 2 N-Acetyl-D-glucosamine (R00022, EC 3.2.1.52). Catalysed by beta-N-acetylhexosaminidase: nagZ (ECH74115_1487).
* N-Acetylmuramic acid 6-phosphate <=> N-Acetyl-D-glucosamine 6-phosphate. (R)-Lactate + N-Acetyl-D-glucosamine 6-phosphate <=> N-Acetylmuramic acid 6-phosphate + H2O (R08555, EC 4.2.1.126). Catalysed by N-acetylmuramic acid 6-phosphate etherase: murQ (ECH74115_3658).
* N-Acetylmuramate => N-Acetylmuramic acid 6-phosphate. N-Acetylmuramate + Protein N(pi)-phospho-L-histidine <=> N-Acetylmuramic acid 6-phosphate + Protein histidine (R08559, EC 2.7.1.192). Catalysed by sugar PTS system EIIA component: crr; N-acetylmuramic acid PTS system EIICB component: murP (ECH74115_3659).
* alpha-D-Glucose 6-phosphate <=> beta-D-Fructose 6-phosphate (R02740, EC 5.3.1.9). Catalysed by glucose-6-phosphate isomerase: pgi (ECH74115_5504).
* alpha-D-Glucose 6-phosphate <=> D-Fructose 6-phosphate (R13199, EC 5.3.1.9). Catalysed by glucose-6-phosphate isomerase: pgi.
* D-Glucose 1-phosphate <=> ADP-glucose. ATP + D-Glucose 1-phosphate <=> Diphosphate + ADP-glucose (R00948, EC 2.7.7.27). Catalysed by glucose-1-phosphate adenylyltransferase: glgC (ECH74115_4742).
* D-Mannose => D-Mannose 6-phosphate. Protein N(pi)-phospho-L-histidine + D-Mannose <=> Protein histidine + D-Mannose 6-phosphate (R02630, EC 2.7.1.191). Catalysed by mannose PTS system EIIA component: manX (ECH74115_2546); mannose PTS system EIIC component: manY (ECH74115_2547); mannose PTS system EIID component: manZ (ECH74115_2548).
* GDP-L-fucose <=> GDP-4-dehydro-6-deoxy-D-mannose. GDP-L-fucose + NADP+ <=> GDP-4-dehydro-6-deoxy-D-mannose + NADPH + H+ (R05692, EC 1.1.1.271). Catalysed by GDP-L-fucose synthase: ECH74115_2967, fcl (ECH74115_2987).
* D-Fructose => D-Fructose 6-phosphate. ATP + D-Fructose <=> ADP + D-Fructose 6-phosphate (R00760, EC 2.7.1.4). Catalysed by fructokinase: mak (ECH74115_0469), cscK (ECH74115_3592).
* D-Glucose => alpha-D-Glucose 6-phosphate. Protein N(pi)-phospho-L-histidine + D-Glucose <=> Protein histidine + alpha-D-Glucose 6-phosphate (R02738, EC 2.7.1.199). Catalysed by sugar PTS system EIIA component: crr; glucose PTS system EIIB component: ptsG (ECH74115_1480); maltose/glucose PTS system EIICB component: malX (ECH74115_2333).

Other genes on the map
* nanA (ECH74115_4542): N-acetylneuraminate lyase [K01639; EC 4.1.3.3]
* wecC (ECH74115_5220): UDP-N-acetyl-D-mannosamine dehydrogenase [K02472; EC 1.1.1.336]
* arnA (ECH74115_3396): UDP-glucuronic acid decarboxylase/UDP-4-amino-4-deoxy-L-arabinose formyltransferase [K10011; EC 2.1.2.13, 1.1.1.305]
* arnB (ECH74115_3394): UDP-4-amino-4-deoxy-L-arabinose--oxoglutarate aminotransferase [K07806; EC 2.6.1.87]
* arnC (ECH74115_3395): undecaprenyl-phosphate 4-deoxy-4-formamido-L-arabinose transferase [K10012; EC 2.4.2.53]
* ECH74115_3397: polysaccharide deacetylase domain protein [K13014; EC 3.5.1.-]

Modules complete in this genome
* UDP-Glc biosynthesis, Glc => UDP-Glc (M00549)
* UDP-Gal biosynthesis, Gal => UDP-Gal (M00554)
* UDP-GlcNAc biosynthesis, prokaryotes, Fru-6P => UDP-GlcNAc (M00909)
* UDP-MurNAc biosynthesis, Fru-6P => UDP-MurNAc (M00995)
* GDP-D-Rha4N biosynthesis, Fru-6P => GDP-D-Rha4N (M01006)
* GDP-Man biosynthesis, Fru-6P => GDP-Man (M01000)
